One subsystem of AGORA2 Acinetobacter calcoaceticus TG19585, a genome-scale metabolic model of Acinetobacter calcoaceticus TG19585, version 2.01: 4 reactions and 2 genes.

1. Coniferyl aldehyde:NADP oxidoreductase
   Coniferaldehyde + H2O + NADP+ <=> Ferulate + 2 H+ + NADPH  (cytosol)
   Genes: B789_RS0110215 or WP_017388820.1

2. Coniferyl aldehyde:NAD oxidoreductase
   Coniferaldehyde + H2O + NAD+ <=> Ferulate + 2 H+ + NADH  (cytosol)
   Genes: WP_017388820.1 or B789_RS0110215

3. sinapoyl aldehyde:NADP oxidoreductase
   H2O + NADP+ + Sinapaldehyde <=> 2 H+ + NADPH + Sinapate  (cytosol)
   Genes: WP_017388820.1 or B789_RS0110215

4. sinapoyl aldehyde:NAD oxidoreductase
   H2O + NAD+ + Sinapaldehyde <=> 2 H+ + NADH + Sinapate  (cytosol)
   Genes: WP_017388820.1 or B789_RS0110215

Genes: B789_RS0110215, WP_017388820.1

Subsystem: Phenylpropanoid biosynthesis